One subsystem of Path2Models BMID000000142262, a genome-scale metabolic model of Dehalococcoides mccartyi DCMB5: 2 reactions and 2 genes.
The model assigns no subsystems; reactions are grouped by the KEGG pathway of their KEGG reaction, so a group may be only a fragment of its pathway. Arrows are two-way because the pipeline did not curate directions.

1. D-Ribulose-5-phosphate 3-epimerase, EC 5.1.3.1
   D-xylulose 5-phosphate(2-) <=> D-ribulose 5-phosphate(2-)  (intracellular)
   Genes: dcmb_646

2. 2-Dehydro-3-deoxy-D-gluconate:NAD+ 5-oxidoreductase, EC 1.1.1.125, 1.1.1.127
   H(+) + NADH(2-) + 3-deoxy-D-glycero-hexo-2,5-diulosonate <=> 2-dehydro-3-deoxy-D-gluconate + NAD(+)  (intracellular)
   Genes: dcmb_704

Subsystem: Pentose and glucuronate interconversions